One subsystem of CP014784 (sDiegoMart/coralme), a genome-scale metabolic model of an organism or community that the file does not name: 7 reactions and 7 genes.
The model file names no subsystems; reactions are grouped by the subsystem or pathway that their identifiers have in BiGG, VMH, KEGG or MetaCyc, so a group may be only a fragment of its pathway.

1. Histidyl-tRNA synthetase, EC 6.1.1.21
   ATP + L-Histidine + TRNA(His) → AMP + Diphosphate + L-Histidyl-tRNA(His)  (cytosol)
   Genes: G_PA14_14890

2. Methionyl-tRNA synthetase, EC 6.1.1.10
   ATP + L-Methionine + TRNA(Met) → AMP + Diphosphate + L-Methionyl-tRNA (Met)  (cytosol)
   Genes: G_PA14_19050

3. Tryptophanyl-tRNA synthetase, EC 6.1.1.2
   ATP + L-Tryptophan + TRNA(Trp) → AMP + Diphosphate + L-Tryptophanyl-tRNA(Trp)  (cytosol)
   Genes: G_PA14_57670

4. Leucyl-tRNA synthetase, EC 6.1.1.4
   ATP + L-Leucine + TRNA(Leu) → AMP + Diphosphate + L-Leucyl-tRNA(Leu)  (cytosol)
   Genes: G_PA14_12230

5. Tyrosyl-tRNA synthetase, EC 6.1.1.1
   ATP + L-Tyrosine + TRNA(Tyr) → AMP + Diphosphate + L-Tyrosyl-tRNA(Tyr)  (cytosol)
   Genes: G_PA14_08560

6. Arginyl-tRNA synthetase, EC 6.1.1.19
   ATP + L-Arginine + TRNA(Arg) → AMP + Diphosphate + L-Arginyl-tRNA(Arg)  (cytosol)
   Genes: G_PA14_66750

7. Threonyl-tRNA synthetase, EC 6.1.1.3
   ATP + L-Threonine + TRNA(Thr) → AMP + Diphosphate + L-Threonyl-tRNA(Thr)  (cytosol)
   Genes: G_PA14_28650

Subsystem: tRNA charging